One subsystem of 2016_01_12_model (marichards/methanococcus), a genome-scale metabolic model of an organism or community that the file does not name: 16 reactions and 7 genes.

1. MptA
   H2O + GTP -> H+ + Formate + PPi + 7,8-dihydronepterin 2' :3'-cyclicphosphate  (cytosol)
   Genes: mmp0034

2. 7,8-dihydronepterin 2' :3'-cyclicphosphate hydrolase
   H2O + 7,8-dihydronepterin 2' :3'-cyclicphosphate -> Dihydroneopterin phosphate  (cytosol)
   Genes: mmp0230

3. Dihydroneopterin monophosphate dephosphorylase, EC 3.6.1.-
   H2O + Dihydroneopterin phosphate <-> H+ + Phosphate + Dihydroneopterin  (cytosol)

4. Dihydroneopterin aldolase, EC 4.1.2.25
   Dihydroneopterin <-> 6-hydroxymethyl dihydropterin + Glycolaldehyde  (cytosol)
   Genes: mmp0243

5. ATP:2-amino-4-hydroxy-6-hydroxymethyl-7,8-dihydropteridine, EC 2.7.6.3
   ATP + 6-hydroxymethyl dihydropterin <-> AMP + 2-Amino-4-hydroxy-6-hydroxymethyl-7-8-dihydropteridinediphosphate  (cytosol)
   Genes: mmp0579

6. 7,8 dihydropteroate synthase (methanopterin)
   2-Amino-4-hydroxy-6-hydroxymethyl-7-8-dihydropteridinediphosphate + 4-(B-D-ribofuranosyl)aminobenzene 5'-phosphate <-> PPi + 7,8-dihydropterin-6-ylmethyl-4-(B-D-ribofuranosyl) aminobenzene 5'-phosphate  (cytosol)

7. Tetrahydromethanopterin synthase
   H2O + 2 NADH + 2 ATP + 2 S-Adenosyl-L-methionine + PRPP + 7,8-dihydropterin-6-ylmethyl-4-(B-D-ribofuranosyl) aminobenzene 5'-phosphate + (S)-2-Hydroxyglutarate <-> Phosphate + 2 NAD + 2 ADP + 2 PPi + 2 S-Adenosyl-homocysteine + H4MPT  (cytosol)

8. (S)-alpha-hydroxyglutarate dehydrogenase, EC 1.1.1.399, 1.1.1.95
   H+ + NADH + 2-Oxoglutarate <-> NAD + (S)-2-Hydroxyglutarate  (cytosol)

9. ADTH synthase
   L-Aspartate4-semialdehyde + 6-deoxy-5-ketofructose 1-phosphate -> 2-amino-2,3,7-trideoxy-D-lyxo-hept-6-ulosonate[c0] + Hydroxypyruvaldehyde phosphate  (cytosol)
   Genes: mmp0686

10. ADTH oxidoreductase
   H+ + H2O + NAD + 2-amino-2,3,7-trideoxy-D-lyxo-hept-6-ulosonate[c0] <-> 5-Dehydroquinate + NADH + NH3  (cytosol)
   Genes: mmp0006

11. 3-dehydroquinate aminotransferase
   5-Dehydroquinate + NH3 <-> H+ + H2O + 4-Amino-3-Dehydroquinate[c0]  (cytosol)

12. 4-aminodehydroshikimate synthase
   4-Amino-3-Dehydroquinate[c0] <-> H2O + 4-Amino-3-Dehydroshikimate[c0]  (cytosol)

13. 4-aminoshikimate dehydrogenase
   H+ + NADH + 4-Amino-3-Dehydroshikimate[c0] <-> NAD + 4-Aminoshikimate[c0]  (cytosol)

14. 4-aminoshikimate dehydratase
   4-Aminoshikimate[c0] <-> H2O + 4-amino-3-hydroxycyclohexa-1,5-diene-1-carboxylate[c0]  (cytosol)

15. 4-aminobenzoic acid synthase
   4-amino-3-hydroxycyclohexa-1,5-diene-1-carboxylate[c0] <-> H2O + ABEE  (cytosol)

16. beta-ribofuranosylaminobenzene 5'-phosphate synthase
   PRPP + ABEE <-> CO2 + PPi + 4-(B-D-ribofuranosyl)aminobenzene 5'-phosphate  (cytosol)
   Genes: mmp0279

Genes: mmp0034, mmp0230, mmp0243, mmp0579, mmp0279, mmp0686, mmp0006

Subsystem: Tetrahydromethanopterin Biosynthesis